Fatty Acid Degradation in Magnetospirillum gryphiswaldense MSR-1 v2
Subsystem of KBase model GCF_000513295.1, a genome-scale metabolic model of Magnetospirillum gryphiswaldense MSR-1 v2. It holds 4 reactions and 10 genes.
The model file names no subsystems; reactions are grouped by the subsystem or pathway that their identifiers have in BiGG, VMH, KEGG or MetaCyc, so a group may be only a fragment of its pathway.

1. (S)-3-Hydroxybutanoyl-CoA:NAD+ oxidoreductase (rxn01451_c0), EC 1.1.1.211, 1.1.1.35
   NAD + (S)-3-Hydroxybutyryl-CoA <=> NADH + H+ + Acetoacetyl-CoA  (cytosol)
   Genes: MGMSR_RS01045

2. Acetyl-CoA:acetyl-CoA C-acetyltransferase (rxn00178_c0), EC 2.3.1.9
   2 Acetyl-CoA <=> CoA + Acetoacetyl-CoA  (cytosol)
   Genes: (MGMSR_RS08935 and MGMSR_RS00975) or (MGMSR_RS08935 and MGMSR_RS00975 and MGMSR_RS15380)

3. (S)-3-Hydroxybutanoyl-CoA hydro-lyase (rxn02167_c0), EC 4.2.1.-, 4.2.1.17, 4.2.1.55
   (S)-3-Hydroxybutyryl-CoA <=> H2O + Crotonyl-CoA  (cytosol)
   Genes: MGMSR_RS15360 and MGMSR_RS01050 and MGMSR_RS13515 and MGMSR_RS07345 and MGMSR_RS15365

4. Butanoyl-CoA:oxygen 2-oxidoreductase (rxn00872_c0), EC 1.3.3.6, 1.3.8.1, 1.3.99.-
   Crotonyl-CoA + FADH2 => FAD + H+ + Butyryl-CoA  (cytosol)
   Genes: MGMSR_RS02025

Genes: MGMSR_RS01045, MGMSR_RS08935, MGMSR_RS00975, MGMSR_RS15380, MGMSR_RS02025, MGMSR_RS15360, MGMSR_RS01050, MGMSR_RS13515, MGMSR_RS07345, MGMSR_RS15365